Valine, leucine and isoleucine biosynthesis in Companilactobacillus ginsenosidimutans
Subsystem of KBase model GCF_001050475.1, a genome-scale metabolic model of Companilactobacillus ginsenosidimutans. It holds 4 reactions and 3 genes.
The model file names no subsystems; reactions are grouped by the subsystem or pathway that their identifiers have in BiGG, VMH, KEGG or MetaCyc, so a group may be only a fragment of its pathway.

- H2O + Acetyl-CoA + 3-Methyl-2-oxobutanoate -> CoA + H+ + 2-Isopropylmalate in the cytosol. acetyl-CoA:3-methyl-2-oxobutanoate C-acetyltransferase (thioester-hydrolysing, carboxymethyl-forming) (EC 2.3.3.13, 4.1.3.12), encoded by ABM34_RS06095. KEGG R01213.
- 2-Isopropylmalate <-> H2O + 2-Isopropylmaleate in the cytosol. 2-Isopropylmalate hydro-lyase (EC 4.2.1.33), encoded by ABM34_RS06080 or ABM34_RS06080. KEGG R03968.
- 3-Isopropylmalate <-> H2O + 2-Isopropylmaleate in the cytosol. 3-Isopropylmalate hydro-lyase (EC 4.2.1.33), encoded by ABM34_RS06080 or ABM34_RS06080. KEGG R04001.
- NAD + 3-Isopropylmalate <-> NADH + H+ + 2-isopropyl-3-oxosuccinate in the cytosol. 3-Isopropylmalate:NAD+ oxidoreductase (EC 1.1.1.85), encoded by ABM34_RS06090. KEGG R04426.

Genes: ABM34_RS06095, ABM34_RS06080, ABM34_RS06090